Vitamin D metabolism in Homo sapiens
Subsystem of matlab (sysbiolux/ISB705MetabolicNetworkModeling), a genome-scale metabolic model of Homo sapiens. It holds 13 reactions and 2 genes.

reaction | equation | compartment | EC | gene rule | PMID
24R-Vitamin D-25-Hydroxylase (D2) | Oxygen + Proton + Nicotinamide Adenine Dinucleotide Phosphate - Reduced + 25-Hydroxyvitamin D2 → Water + 24R,25-Dihyoxyvitamin D2 + Nicotinamide Adenine Dinucleotide Phosphate | mitochondrion | - | CYP24A1 | 15358094, 8266831
1-Alpha-Vitamin D-24, 25-Hydroxylase (D2) | Oxygen + 24R,25-Dihyoxyvitamin D2 + Proton + Nicotinamide Adenine Dinucleotide Phosphate - Reduced → Water + 1-Alpha,24R,25-Trihydroxyvitamin D2 + Nicotinamide Adenine Dinucleotide Phosphate | mitochondrion | - | - | 6974773
24R-Vitamin D-25-Hydroxylase (D3) | Oxygen + Proton + Nicotinamide Adenine Dinucleotide Phosphate - Reduced + Calcidiol → Water + Nicotinamide Adenine Dinucleotide Phosphate + (24R)-24,25-Dihydroxycalciol | mitochondrion | 1.14.13.126 | CYP24A1 | 15358094, 8266831
1-Alpha-Vitamin D-25-Hydroxylase (D2) | Oxygen + Proton + Nicotinamide Adenine Dinucleotide Phosphate - Reduced + 25-Hydroxyvitamin D2 → Water + Nicotinamide Adenine Dinucleotide Phosphate + 1-Alpha,25-Dihydroxyvitamin D2 | mitochondrion | - | CYP27B1 | 14671156, 9333115
1-Alpha, 24R, 25-Vitamin D-Hydroxylase (D2) | Oxygen + Proton + Nicotinamide Adenine Dinucleotide Phosphate - Reduced + 1-Alpha,25-Dihydroxyvitamin D2 → Water + 1-Alpha,24R,25-Trihydroxyvitamin D2 + Nicotinamide Adenine Dinucleotide Phosphate | mitochondrion | - | - | 6974773
1-Alpha-Vitamin D-25-Hydroxylase (D3) | Oxygen + Proton + Nicotinamide Adenine Dinucleotide Phosphate - Reduced + Calcidiol → Water + Nicotinamide Adenine Dinucleotide Phosphate + Calcitriol | mitochondrion | - | CYP27B1 | 14671156, 9333115
Previtamin D3 Formation | Cholesta-5,7-Dien-3Beta-Ol ⇌ Previtamin D3 | cytosol | - | - | 6281884
Tachysterol 3 Formation | Previtamin D3 ⇌ Tachysterol 3 | cytosol | 1.8.1.9 | - | 6281884
Vitamin D3 Formation | Previtamin D3 ⇌ Calciol | cytosol | - | - | 8392061
RE1303C | Oxygen + Proton + Nicotinamide Adenine Dinucleotide Phosphate - Reduced + Calciol → Water + Calcidiol + Nicotinamide Adenine Dinucleotide Phosphate | cytosol | 1.11.1.7 | - | 7937829
RE2240 | Oxygen + Proton + Calcidiol + Nicotinamide Adenine Dinucleotide Phosphate - Reduced → Water + (24R)-24,25-Dihydroxycalciol + Nicotinamide Adenine Dinucleotide Phosphate | cytosol | 1.14.13.126 | - | 12466393, 12485911
1-Alpha Hydroxylation of 25-Hydroxy Vitamin D | Oxygen + Proton + Calcidiol + Nicotinamide Adenine Dinucleotide Phosphate - Reduced → Water + Nicotinamide Adenine Dinucleotide Phosphate + Calcitriol | cytosol | - | CYP27B1 | 15208365, 11158062, 19667168, 14585316
HMR 2114 | Cholesta-5,7-Dien-3Beta-Ol → Calciol | cytosol | 1.14.99.9 | - | -

Genes: CYP24A1, CYP27B1